Pathway: Viral life cycle - HIV-1 - Streptococcus suis ST3 (serotype 3)
KEGG pathway sst03250
Organism: Streptococcus suis ST3 (serotype 3) (Prokaryotes > Bacteria > Bacilli > Streptococcus)
Genes are placed on KEGG's reference pathway by orthology. The organism may not use every step.
Class: Genetic Information Processing > Information processing in viruses

## Genes
* SSUST3_0642: Peptidylprolyl isomerase [K03767; EC 5.2.1.8]
